EMBL GEMs Streptococcus mutans UA159: Glycine and Serine Metabolism
Organism: Streptococcus mutans UA159
9 reactions and 9 genes.
The model file names no subsystems; reactions are grouped by the subsystem or pathway that their identifiers have in BiGG, VMH, KEGG or MetaCyc, so a group may be only a fragment of its pathway.

1. D-serine dehydrogenase
   NADP+ + D-Serine <=> 2-Aminomalonate semialdehyde + H+ + NADPH  (cytosol)
   Genes: NP_721433.1

2. L-serine dehydrogenase, EC 1.1.1.276
   NADP+ + L-Serine <=> 2-Aminomalonate semialdehyde + H+ + NADPH  (cytosol)
   Genes: NP_721433.1 or NP_721823.1

3. Glycerate kinase, EC 2.7.1.31
   ATP + (R)-Glycerate => D-Glycerate 2-phosphate + ADP + H+  (cytosol)
   Genes: NP_721628.1

4. Phosphoglycerate dehydrogenase, EC 1.1.1.95
   3-Phospho-D-glycerate + NAD+ => 3-Phosphohydroxypyruvate + H+ + NADH  (cytosol)
   Genes: NP_721986.1

5. Phosphoserine transaminase, EC 2.6.1.52
   3-Phosphohydroxypyruvate + L-Glutamate => 2-Oxoglutarate + O-Phospho-L-serine  (cytosol)
   Genes: NP_721989.1

6. Phosphoserine phosphatase (L-serine), EC 3.1.3.3
   H2O + O-Phospho-L-serine => Phosphate + L-Serine  (cytosol)
   Genes: NP_720552.3 or NP_721645.1

7. Glycine hydroxymethyltransferase, reversible, EC 2.1.2.1
   L-Serine + 5,6,7,8-Tetrahydrofolate <=> Glycine + H2O + 5,10-Methylenetetrahydrofolate  (cytosol)
   Genes: NP_721474.1

8. Glycine C-acetyltransferase, EC 2.3.1.37
   Acetyl-CoA + Glycine <=> L-2-Amino-3-oxobutanoate + CoA  (cytosol)

9. Sarcosine oxidase, EC 1.5.3.1
   H2O + O2 + Sarcosine => Formaldehyde + Glycine + Hydrogen peroxide  (cytosol)
   Genes: NP_721814.1

Genes: NP_721433.1, NP_721474.1, NP_721628.1, NP_721823.1, NP_721986.1, NP_721989.1, NP_720552.3, NP_721645.1, NP_721814.1